One subsystem of PS (uditakankananonononono/mega27-02-virtual-cell), a genome-scale metabolic model of an organism or community that the file does not name: 8 reactions and 10 genes.
The model file names no subsystems; reactions are grouped by the subsystem or pathway that their identifiers have in BiGG, VMH, KEGG or MetaCyc, so a group may be only a fragment of its pathway.

1. Isocitrate lyase, EC 4.1.3.1
   Isocitrate → Glyoxylate + Succinate  (cytosol)
   Genes: Dsui_0011

2. Malate synthase, EC 2.3.3.9
   Acetyl-CoA + Glyoxylate + H2O → Coenzyme A + H+ + L-Malate  (cytosol)
   Genes: Dsui_0019

3. Malic enzyme (NAD), EC 1.1.1.38, 1.1.1.39
   L-Malate + Nicotinamide adenine dinucleotide → CO2 + Nicotinamide adenine dinucleotide - reduced + Pyruvate  (cytosol)
   Genes: Dsui_0130

4. Malic enzyme (NADP), EC 1.1.1.40
   L-Malate + Nicotinamide adenine dinucleotide phosphate → CO2 + Nicotinamide adenine dinucleotide phosphate - reduced + Pyruvate  (cytosol)
   Genes: Dsui_0130 or Dsui_0543

5. Inorganic diphosphatase, EC 3.6.1.1
   H2O + Diphosphate → H+ + 2 Phosphate  (cytosol)
   Genes: Dsui_0020 or Dsui_1685 or Dsui_1968 or Dsui_2813

6. Inorganic triphosphatase, EC 3.6.1.25
   H2O + Inorganic triphosphate → H+ + Phosphate + Diphosphate  (cytosol)
   Genes: Dsui_1968 or Dsui_2813

7. Phosphoenolpyruvate carboxylase, EC 4.1.1.31
   CO2 + H2O + Phosphoenolpyruvate → H+ + Oxaloacetate + Phosphate  (cytosol)
   Genes: Dsui_1603

8. Phosphoenolpyruvate carboxykinase, EC 4.1.1.49
   ATP + Oxaloacetate → ADP + CO2 + Phosphoenolpyruvate  (cytosol)
   Genes: Dsui_0131

Subsystem: Anaplerotic Reactions